superpathway of chorismate metabolism in Pseudomonas putida KT2440
Subsystem of Pseudomonas putida KT2440_GCF_000007565.2.seed (wupeng1998/PEAR), a genome-scale metabolic model of Pseudomonas putida KT2440. It holds 7 reactions and 5 genes.
The model file names no subsystems; reactions are grouped by the subsystem or pathway that their identifiers have in BiGG, VMH, KEGG or MetaCyc, so a group may be only a fragment of its pathway.

reaction | equation | compartment | EC | gene rule | PMID
rxn08353_c0: 5-demethylubiquinone-8 methyltransferase | S-Adenosyl-L-methionine + 2-Octaprenyl-3-methyl-5-hydroxy-6-methoxy-1,4-benzoquinol ⇌ S-Adenosyl-homocysteine + H+ + Ubiquinol-8 | cytosol | 2.1.1.64 | WP_003252662.1 | -
rxn09039_c0: 2-Octaprenyl-6-methoxy-benzoquinol methylase | S-Adenosyl-L-methionine + 2-Octaprenyl-6-methoxy-1,4-benzoquinol ⇌ S-Adenosyl-homocysteine + H+ + 2-Octaprenyl3-methyl-6-methoxy- 1,4-benzoquinol | cytosol | 2.1.1.201 | WP_004576729.1 | -
rxn20472_c0: 2-octaprenyl-3-methyl-6-methoxy-1,4-benzoquinol hydroxylase | O2 + 2-Octaprenyl3-methyl-6-methoxy- 1,4-benzoquinol + A(H2) → H2O + 2-Octaprenyl-3-methyl-5-hydroxy-6-methoxy-1,4-benzoquinone + an oxidized electron carrier | cytosol | 1.14.-.-, 1.14.99.60 | - | -
rxn40674_c0: 5-demethylubiquinone-8 methyltransferase | S-Adenosyl-L-methionine + 2-Octaprenyl-3-methyl-5-hydroxy-6-methoxy-1,4-benzoquinone → S-Adenosyl-homocysteine + H+ + Ubiquinol-8 | cytosol | 2.1.1.64 | - | -
rxn00299_c0: GTP 7,8-8,9-dihydrolase | H2O + GTP → Formate + H+ + 7,8-Dihydroneopterin 3'-triphosphate | cytosol | 3.5.4.16 | WP_049587854.1 or WP_003252789.1 or WP_010953446.1 | -
rxn08333_c0: 1,4-dihydroxy-2-naphthoate octaprenyltransferase | 1-4-Dihydroxy-2-naphthoate + Farnesylfarnesylgeraniol → CO2 + PPi + 2-Demethylmenaquinol 8 | cytosol | 2.5.1.74 | - | -
rxn17394_c0: 2-OCTAPRENYL-6-METHOXYPHENOL-HYDROX-RXN | NADPH + O2 + H+ + 2-Octaprenyl-6-methoxyphenol → H2O + NADP + 2-Octaprenyl-6-methoxy-1,4-benzoquinol | cytosol | 1.14.13.- | - | -

Genes: WP_003252662.1, WP_049587854.1, WP_003252789.1, WP_010953446.1, WP_004576729.1